One subsystem of 1408283.5 (emmamglass/PATHGENN), a genome-scale metabolic model of Clostridium botulinum CDC_1436: 3 reactions and 7 genes.
The model file names no subsystems; reactions are grouped by the subsystem or pathway that their identifiers have in BiGG, VMH, KEGG or MetaCyc, so a group may be only a fragment of its pathway.
The model names genes by KEGG entries, such as cbi:CLJ_B2360. These are probably homologs, not this organism's own genes.

1. rxn07486, EC 2.7.1.69
   L-Ascorbate + Protein N-pros-phosphohistidine ⇌ L-Ascorbate 6-phosphate + Protein histidine  (cytosol)
   Genes: cbi:CLJ_B2360 or bli:BL01774 or cbo:CBO2151 or cbo:CBO2150 or pih:UB51_09680

2. D-Glucuronolactone:NAD+ oxidoreductase, EC 1.2.1.3
   Glucurone + 2 H2O + NAD ⇌ D-Glucarate + NADH + 3 H+  (cytosol)
   Genes: cbi:CLJ_B1148

3. L-Galactose:Nad+ 1-Oxidoreductase, EC 1.1.1.122, 1.1.1.316
   L-Galactose + NAD ⇌ L-Galactono-1,4-lactone + NADH + H+  (cytosol)
   Genes: palb:EJC50_05875

Genes: cbi:CLJ_B2360, bli:BL01774, cbo:CBO2151, cbo:CBO2150, pih:UB51_09680, cbi:CLJ_B1148, palb:EJC50_05875

Subsystem: Ascorbate and aldarate metabolism